One subsystem of AGORA2 Bifidobacterium longum subsp longum 1 6B, a genome-scale metabolic model of Bifidobacterium longum subsp longum 1 6B, version 2.01: 27 reactions and 37 genes.

1. alpha-D-Hexose 1-phosphate 1,6-phosphomutase
   alpha-D-Hexose 1-phosphate <=> alpha-D-Hexose 6-phosphate  (cytosol)
   Genes: WP_007056362.1

2. alcohol dehydrogenase (ethanol), EC 1.1.1.1, 1.1.1.71
   Ethanol + NAD+ <=> Acetaldehyde + H+ + NADH  (cytosol)
   Genes: (HMPREF1313_RS02520 or WP_007052607.1 or WP_007056279.1 or HMPREF1313_RS08435) or (HMPREF1313_RS02520 or HMPREF1313_RS08435 or WP_007056279.1 or WP_007052607.1)
   Rhea 25293; KEGG R00754; MetaNetX MNXR95725

3. Aldehyde Dehydrogenase (Acetaldehyde, NAD), EC 1.2.1.3, 1.2.1.5
   Acetaldehyde + H2O + NAD+ => Acetate + 2 H+ + NADH  (cytosol)
   Genes: WP_007056335.1 or HMPREF1313_RS02195
   Rhea 25297; KEGG R00710; MetaNetX MNXR95749

4. Enolase, EC 4.2.1.11
   D-Glycerate 2-phosphate <=> H2O + Phosphoenolpyruvate  (cytosol)
   Genes: 1161744.3.190_3.peg
   Rhea 10167; KEGG R00658; MetaNetX MNXR97932

5. Pyruvate Kinase, EC 2.7.1.40
   ADP + H+ + Phosphoenolpyruvate => ATP + Pyruvate  (cytosol)
   Genes: 1161744.3.710_36.peg
   Rhea 18160; KEGG R00200; MetaNetX MNXR103371

6. L-Lactate Dehydrogenase, EC 1.1.1.27
   L-lactate + NAD+ <=> H+ + NADH + Pyruvate  (cytosol)
   Genes: (HMPREF1313_RS03960 or WP_007052533.1 or WP_007056108.1 or HMPREF1313_RS00670) or (HMPREF1313_RS03960 or HMPREF1313_RS00670 or WP_007056108.1 or WP_007052533.1)
   Rhea 23447; KEGG R00703; MetaNetX MNXR101040

7. fructose-1-phosphate kinase, EC 2.7.1.56
   ATP + D-Fructose 1-phosphate => ADP + D-Fructose 1,6-bisphosphate + H+  (cytosol)
   Genes: HMPREF1313_RS09710 or WP_007055216.1
   MetaNetX MNXR2301

8. Fructose-Bisphosphate Aldolase, EC 4.1.2.13
   D-Fructose 1,6-bisphosphate <=> Dihydroxyacetone phosphate + Glyceraldehyde 3-phosphate  (cytosol)
   Genes: 1161744.3.1302_5.peg
   Rhea 14732; KEGG R01068; MetaNetX MNXR99459

9. Triose-Phosphate Isomerase, EC 5.3.1.1
   Dihydroxyacetone phosphate <=> Glyceraldehyde 3-phosphate  (cytosol)
   Genes: 1161744.3.1455_45.peg
   KEGG R01015; MetaNetX MNXR104918

10. Glyceraldehyde-3-Phosphate Dehydrogenase, EC 1.2.1.12, 1.2.1.59
   Glyceraldehyde 3-phosphate + NAD+ + phosphate <=> 3-Phospho-D-glyceroyl phosphate + H+ + NADH  (cytosol)
   Genes: 1161744.3.379_11.peg
   Rhea 10303; KEGG R01061; MetaNetX MNXR100040

11. Acylphosphatase, EC 3.6.1.7
   3-Phospho-D-glyceroyl phosphate + H2O => 3-Phospho-D-glycerate + H+ + phosphate  (cytosol)
   Genes: HMPREF1313_RS0112025
   KEGG R01515; MetaNetX MNXR95410

12. D-Glycerate-3-phosphate phosphohydrolase
   3-Phospho-D-glycerate + H2O => D-glycerate + phosphate  (cytosol)
   Genes: HMPREF1313_RS01820

13. D-Glyceraldehyde:NAD+ Oxidoreductase Ec:1.2.1.3
   D-Glyceraldehyde + H2O + NAD+ <=> D-glycerate + 2 H+ + NADH  (cytosol)
   Genes: WP_007056335.1 or HMPREF1313_RS02195
   MetaNetX MNXR2740

14. Phosphoglycerate Kinase, EC 2.7.2.3
   3-Phospho-D-glycerate + ATP <=> 3-Phospho-D-glyceroyl phosphate + ADP  (cytosol)
   Genes: 1161744.3.1456_30.peg
   Rhea 14804; KEGG R01512; MetaNetX MNXR102538

15. Phosphoglycerate Mutase, EC 5.4.2.1, 5.4.2.11, 5.4.2.12
   D-Glycerate 2-phosphate <=> 3-Phospho-D-glycerate  (cytosol)
   Genes: 1161744.3.477_33.peg or 1161744.3.693_33.peg
   Rhea 15904; KEGG R01518; MetaNetX MNXR102547

16. aldose 1-epimerase (glucose), reversible, EC 5.1.3.3
   beta D-glucose <=> D-glucose  (cytosol)
   Genes: WP_007055248.1 or HMPREF1313_RS07090 or WP_007055250.1
   MetaNetX MNXR93728

17. Hexokinase (D-Glucose:ATP), EC 2.7.1.1, 2.7.1.2
   ATP + D-glucose => ADP + D-Glucose 6-phosphate + H+  (cytosol)
   Genes: WP_007052404.1
   Rhea 17828; KEGG R00299; MetaNetX MNXR100612

18. alpha-D-Glucose 6-phosphate ketol-isomerase, EC 5.3.1.9
   D-Glucose 6-phosphate <=> beta-D-glucose 6-phosphate  (cytosol)
   Genes: WP_007055734.1 or HMPREF1313_RS05845
   MetaNetX MNXR69084

19. beta-D-Glucose 6-phosphate ketol-isomerase, EC 5.3.1.9
   beta-D-glucose 6-phosphate <=> D-Fructose 6-phosphate  (cytosol)
   Genes: WP_007055734.1 or HMPREF1313_RS05845
   MetaNetX MNXR82946

20. Phosphofructokinase, EC 2.7.1.11
   ATP + D-Fructose 6-phosphate => ADP + D-Fructose 1,6-bisphosphate + H+  (cytosol)
   MetaNetX MNXR102507

21. Glucose-6-Phosphate Isomerase, EC 5.3.1.9
   D-Glucose 6-phosphate <=> D-Fructose 6-phosphate  (cytosol)
   Genes: 1161744.3.1072_27.peg
   MetaNetX MNXR102535

22. phosphoglucomutase, EC 5.4.2.2
   beta D-Glucose 1-phosphate <=> beta-D-glucose 6-phosphate  (cytosol)
   Genes: WP_007056362.1 or WP_007056362.1
   MetaNetX MNXR6562

23. Phosphoglucomutase, EC 5.4.2.2, 5.4.2.5, 5.4.2.8
   D-Glucose 1-phosphate <=> D-Glucose 6-phosphate  (cytosol)
   Genes: (HMPREF1313_RS08690 or HMPREF1313_RS10200) or WP_007056362.1
   KEGG R08639; MetaNetX MNXR102548

24. glucose-1-phosphate adenylyltransferase, EC 2.7.7.27
   ATP + D-Glucose 1-phosphate + H+ => ADP alpha-D-glucoside(2-) + Diphosphate  (cytosol)
   Genes: (WP_007052151.1 or HMPREF1313_RS10455) and unknown gene
   MetaNetX MNXR33815

25. ATPD-glucose 6-phosphotransferase, EC 2.7.1.1
   ATP + beta D-glucose => ADP + beta-D-glucose 6-phosphate + H+  (cytosol)
   Genes: WP_007052404.1
   MetaNetX MNXR5673

26. pyruvate dehydrogenase (dihydrolipoamide dehydrogenase), EC 1.8.1.4
   dihydrolipoamide + NAD+ => H+ + lipoamide + NADH  (cytosol)
   Genes: (HMPREF1313_RS01950 or WP_007056324.1) or HMPREF1313_RS08675
   MetaNetX MNXR55548

27. Phosphofructokinase, EC 2.7.1.11
   ATP + D-Tagatose 6-phosphate => ADP + H+ + D-Tagatose 1,6-biphosphate  (cytosol)
   Genes: HMPREF1313_RS09710 or WP_007055216.1
   MetaNetX MNXR4173

Subsystem: Glycolysis/gluconeogenesis